One subsystem of pair4_20-220GAP (csiro/PLUM), a genome-scale metabolic model of Pseudomonas aeruginosa PAO1: 5 reactions and 7 genes.
The model file names no subsystems; reactions are grouped by the subsystem or pathway that their identifiers have in BiGG, VMH, KEGG or MetaCyc, so a group may be only a fragment of its pathway.

1. dihydroxy-acid dehydratase (2,3-dihydroxy-3-methylpentanoate)
   (R)-2,3-Dihydroxy-3-methylpentanoate → (R)-2-Oxo-3-methylpentanoate + H2O  (cytosol)
   Genes: ilvD

2. isoleucine dehydrogenase, EC 1.4.1.20, 1.4.1.9
   H2O + L-Isoleucine + NAD+ ⇌ (R)-2-Oxo-3-methylpentanoate + H+ + NADH + Ammonium  (cytosol)
   Genes: ldh

3. 1,2-dihydroxy-3-keto-5-methylthiopentene dioxygenase (3-methylthiopropionate)
   1,2-dihydroxy-3-keto-5-methylthiopentene + O2 → 3-Methylthiopropionate + Carbon monoxide + Formate  (cytosol)
   Genes: PA1684

4. formylmethionine deformylase, EC 3.5.1.31
   N-Formyl-L-methionine + H2O → Formate + L-Methionine  (cytosol)
   Genes: PA1122

5. 3-hydroxyisobutyrate dehydrogenase
   3-Hydroxy-2-methylpropanoate + NAD+ → 2-Methyl-3-oxopropanoate + H+ + NADH  (cytosol)
   Genes: mmsB or PA0743 or PA2199

Genes: ilvD, PA1684, PA1122, mmsB, PA0743, PA2199, ldh

Subsystem: Amino acids and related molecules